# Novobiocin biosynthesis - Sphingobacterium sp. R2
KEGG pathway sprz00401
Organism: Sphingobacterium sp. R2 (Prokaryotes > Bacteria > Bacteroidota > Sphingobacterium)
Genes are placed on KEGG's reference pathway by orthology. The organism may not use every step.
Only part of this genome's gene assignments is listed here.
Class: Metabolism > Biosynthesis of other secondary metabolites

[Reactions]
  L-Tyrosine <=> 3-(4-Hydroxyphenyl)pyruvate. L-Tyrosine + 2-Oxoglutarate <=> 3-(4-Hydroxyphenyl)pyruvate + L-Glutamate (R00734, EC 2.6.1.1, 2.6.1.9). Catalysed by aspartate aminotransferase: VXM68_00675; histidinol-phosphate aminotransferase: hisC (VXM68_08435).
